peptidoglycan biosynthesis V (beta-lactam resistance) in an organism or community that the file does not name
Subsystem of Latest workspace (chan-csu/OptForce_Bdoh), a genome-scale metabolic model of an organism or community that the file does not name. It holds 7 reactions and 9 genes.
The model file names no subsystems; reactions are grouped by the subsystem or pathway that their identifiers have in BiGG, VMH, KEGG or MetaCyc, so a group may be only a fragment of its pathway.

- H2O + UDPMurAc(oyl-L-Ala-D-gamma-Glu-L-Lys-D-Ala-D-Ala) -> D-Alanine + UDP-Mur2Ac(oyl-L-Ala-g-D-Glu-L-Lys-D-Ala). D-alanyl-D-alanine-cleaving carboxypeptidase, no gene assigned.
- (2Z,6Z,10Z,14Z,18Z,22Z,26Z,30Z,34E,38E)-3,7,11,15,19,23,27,31,35,39,43-undecamethyltetratetraconta-2,6,10,14,18,22,26,30,34,38,42-undecaen-1-yl phosphate + UDP-Mur2Ac(oyl-L-Ala-g-D-Glu-L-Lys-D-Ala) <-> UMP + N-acetylmuramoyl-L-alanyl-gamma-D-glutamyl-L-lysyl- D-alanyl-diphosphoundecaprenol. RXN-11347, encoded by CLAU_3067.
- UDP-N-acetylglucosamine + N-acetylmuramoyl-L-alanyl-gamma-D-glutamyl-L-lysyl- D-alanyl-diphosphoundecaprenol <-> H+ + UDP + ditrans,octacis-undecaprenyldiphospho-N-acetyl-(N-acetylglucosaminyl)muramoyl-L-alanyl-D-glutamyl-L-lysyl-D-alanyl-diphosphoundecaprenyl-N-acetylglucosamine. RXN-11346, encoded by CLAU_2946.
- NH3 + ditrans,octacis-undecaprenyldiphospho-N-acetyl-(N-acetylglucosaminyl)muramoyl-L-alanyl-D-glutamyl-L-lysyl-D-alanyl-diphosphoundecaprenyl-N-acetylglucosamine <-> H2O + N-acetyl-muramoyl-(tetrapeptide)-N-acetylglucosamine-diphosphoundecaprenol. RXN-11345, no gene assigned.
- ATP + D-Aspartate + N-acetyl-muramoyl-(tetrapeptide)-N-acetylglucosamine-diphosphoundecaprenol -> H+ + Phosphate + ADP + N-acetylmuramoyl-L-alanyl-D-isoglutaminyl-N-(beta-D-asparatyl)-L-lysyl-D-alanine-diphosphoundecaprenyl-N-acetylglucosamine. RXN-11344, no gene assigned.
- NH3 + N-acetylmuramoyl-L-alanyl-D-isoglutaminyl-N-(beta-D-asparatyl)-L-lysyl-D-alanine-diphosphoundecaprenyl-N-acetylglucosamine <-> H2O + N-acetylmuramoyl-L-alanyl-D-isoglutaminyl-N-(beta-D-asparaginyl)-L-lysyl-D-alanine-diphosphoundecaprenyl-N-acetylglucosamine. RXN-11343, no gene assigned.
- 2 N-acetylmuramoyl-L-alanyl-D-isoglutaminyl-N-(beta-D-asparaginyl)-L-lysyl-D-alanine-diphosphoundecaprenyl-N-acetylglucosamine <-> H+ + Bactoprenyl diphosphate + a nascent peptidoglycan dimer (E. faecium, tetrapeptide). RXN-11348, encoded by CLAU_1254 or CLAU_1684 or CLAU_2368 or CLAU_2625 or CLAU_3064 or CLAU_3602 or CLAU_3603.

Genes: CLAU_2946, CLAU_3067, CLAU_1254, CLAU_1684, CLAU_2368, CLAU_2625, CLAU_3064, CLAU_3602, CLAU_3603